Path2Models BMID000000141125: Tryptophan metabolism
Organism: Haliscomenobacter hydrossis (strain ATCC 27775 / DSM 1100 / LMG 10767 / O)
27 reactions and 33 genes.
The model assigns no subsystems; reactions are grouped by the KEGG pathway of their KEGG reaction, so a group may be only a fragment of its pathway. Arrows are two-way because the pipeline did not curate directions.

1. (S)-3-Hydroxybutanoyl-CoA hydro-lyase, EC 4.2.1.-, 4.2.1.116, 4.2.1.17, 4.2.1.55
   H2O + crotonoyl-CoA(4-) <-> (S)-3-hydroxybutanoyl-CoA(4-)  (intracellular)
   Genes: Halhy_1360 or Halhy_5145 or MetaCyc_GI21_469_MONOMER or MetaCyc_GI21_2444_MONOMER or MetaCyc_GI21_4161_MONOMER
   KEGG R03026

2. (S)-3-Hydroxybutanoyl-CoA:NAD+ oxidoreductase, EC 1.1.1.157, 1.1.1.211, 1.1.1.35
   H(+) + NADH(2-) + acetoacetyl-CoA(4-) <-> (S)-3-hydroxybutanoyl-CoA(4-) + NAD(+)  (intracellular)
   Genes: Halhy_1360 or Halhy_5376 or Halhy_0179 or Halhy_3791
   KEGG R01975

3. 2-oxoadipate dehydrogenase complex, EC 1.2.1.52, 1.2.4.2, 1.8.1.4, 2.3.1.61
   CoA + 2-oxoadipate(2-) + NAD(+) <-> NADH(2-) + CO(2) + glutaryl-CoA(5-)  (intracellular)
   Genes: Halhy_4276
   KEGG R01933

4. Glutaryl-CoA:(acceptor) 2,3-oxidoreductase (decarboxylating), EC 1.3.8.6, 1.3.99.7
   CO(2) + crotonoyl-CoA(4-) + a reduced electron-transfer flavoprotein <-> Electron-transferring flavoprotein + glutaryl-CoA(5-)  (intracellular)
   Genes: Halhy_1845
   KEGG R02488

5. 5-Hydroxy-L-tryptophan decarboxy-lyase, EC 4.1.1.28
   H(+) + 5-hydroxy-L-tryptophan zwitterion <-> CO(2) + serotonin  (intracellular)
   Genes: MetaCyc_GI21_4306_MONOMER
   KEGG R02701

6. L-Tryptophan decarboxy-lyase, EC 4.1.1.28
   H(+) + L-tryptophan zwitterion <-> CO(2) + tryptaminium  (intracellular)
   Genes: MetaCyc_GI21_4306_MONOMER
   KEGG R00685

7. Tryptamine:oxygen oxidoreductase(deaminating), EC 1.4.3.21, 1.4.3.22, 1.4.3.4
   H(+) + H2O + dioxygen + tryptaminium <-> H(+) + NH4(+) + hydrogen peroxide + indole-3-acetaldehyde  (intracellular)
   Genes: Halhy_0154 or Halhy_4666
   KEGG R02173

8. Indole-3-acetaldehyde:NAD+ oxidoreductase, EC 1.2.1.3
   H2O + indole-3-acetaldehyde + NAD(+) <-> 2 H(+) + NADH(2-) + indole-3-acetate  (intracellular)
   Genes: Halhy_3783 or Halhy_4468 or MetaCyc_GI21_4160_MONOMER
   KEGG R02678

9. Indole-3-acetamide amidohydrolase, EC 3.5.1.4
   H2O + indole-3-acetamide <-> NH4(+) + indole-3-acetate  (intracellular)
   Genes: MetaCyc_GI21_45_MONOMER or MetaCyc_GI21_6202_MONOMER
   KEGG R03096

10. 3-Indoleacetonitrile aminohydrolase, EC 3.5.5.1
   H(+) + indole-3-acetonitrile + 2 H2O <-> H(+) + NH4(+) + indole-3-acetate  (intracellular)
   Genes: MetaCyc_GI21_1248_MONOMER or MetaCyc_GI21_1350_MONOMER or MetaCyc_GI21_2545_MONOMER or MetaCyc_GI21_2686_MONOMER or MetaCyc_GI21_2695_MONOMER
   KEGG R03093

11. 5-Hydroxykynurenamine:oxygen oxidoreductase(deaminating)(flavin-containing), EC 1.4.3.4
   H2O + 5-hydroxykynurenamine + dioxygen <-> NH4(+) + H2O + hydrogen peroxide + quinoline-4,6-diol  (intracellular)
   Genes: Halhy_0154 or Halhy_4666
   KEGG R04908

12. L-tryptophan indole-lyase (deaminating; pyruvate-forming), EC 4.1.99.1
   H2O + L-tryptophan zwitterion <-> NH4(+) + pyruvate + indole  (intracellular)
   Genes: Halhy_0884 or MetaCyc_GI21_895_MONOMER
   KEGG R00673

13. 3-Hydroxykynurenamine:oxygen oxidoreductase(deaminating)(flavin-containing), EC 1.4.3.4
   dioxygen + 3-Hydroxykynurenamine <-> NH4(+) + hydrogen peroxide + quinoline-4,8-diol  (intracellular)
   Genes: Halhy_0154 or Halhy_4666
   KEGG R04907

14. 5-Hydroxytryptamine:oxygen oxidoreductase(deaminating)(flavin-containing), EC 1.4.3.21, 1.4.3.22, 1.4.3.4
   H(+) + H2O + serotonin + dioxygen <-> H(+) + (5-hydroxyindol-3-yl)acetaldehyde + NH4(+) + hydrogen peroxide  (intracellular)
   Genes: Halhy_0154 or Halhy_4666
   KEGG R02908

15. 5-Hydroxyindoleacetaldehyde:NAD+ oxidoreductase, EC 1.2.1.3
   2 H(+) + NADH(2-) + (5-hydroxyindol-3-yl)acetate <-> (5-hydroxyindol-3-yl)acetaldehyde + H2O + NAD(+)  (intracellular)
   Genes: Halhy_3783 or Halhy_4468 or MetaCyc_GI21_4160_MONOMER
   KEGG R04903

16. 5-hydroxyindoleacetaldehyde:oxygen oxidoreductase, EC 1.2.3.1
   H(+) + (5-hydroxyindol-3-yl)acetate + hydrogen peroxide <-> (5-hydroxyindol-3-yl)acetaldehyde + H2O + dioxygen  (intracellular)
   Genes: Halhy_3783 or Halhy_4468
   KEGG R04904

17. R02670, EC 1.11.1.21, 1.11.1.6
   2 H(+) + 2 hydrogen peroxide + 2 superoxide + Cinnavalininate <-> 2 3-hydroxyanthranilate + 4 dioxygen  (intracellular)
   Genes: Halhy_5666 or Halhy_5095
   KEGG R02670

18. 3-Hydroxy-L-kynurenine hydrolase, EC 3.7.1.3
   H2O + 3-hydroxy-L-kynurenine zwitterion <-> H(+) + L-alanine zwitterion + 3-hydroxyanthranilate  (intracellular)
   Genes: Halhy_3696 or MetaCyc_GI21_3728_MONOMER
   KEGG R02668

19. 3-Hydroxyanthranilate:oxygen 3,4-oxidoreductase (decyclizing), EC 1.13.11.6
   H(+) + cis,cis-2-amino-3-(3-oxoprop-1-enyl)but-2-enedioate <-> 3-hydroxyanthranilate + dioxygen  (intracellular)
   KEGG R02665

20. L-Kynurenine,NADPH:oxygen oxidoreductase (3-hydroxylating), EC 1.14.13.9
   H2O + NADP(+) + 3-hydroxy-L-kynurenine zwitterion <-> H(+) + L-kynurenine zwitterion + dioxygen + NADPH  (intracellular)
   KEGG R01960

21. L-Kynurenine hydrolase, EC 3.7.1.3
   H2O + L-kynurenine zwitterion <-> H(+) + anthranilate + L-alanine zwitterion  (intracellular)
   Genes: Halhy_3696 or MetaCyc_GI21_3728_MONOMER
   KEGG R00987

22. Formylkynurenine hydrolase, EC 3.7.1.3
   H(+) + N-formylanthranilate + L-alanine zwitterion <-> N-formyl-L-kynurenine zwitterion + H2O  (intracellular)
   Genes: Halhy_3696
   KEGG R03936

23. L-Kynurenine:2-oxoglutarate aminotransferase, EC 2.6.1.7
   2-oxoglutarate + L-kynurenine zwitterion <-> 4-(2-aminophenyl)-2,4-dioxobutanoate + L-glutamate  (intracellular)
   Genes: MetaCyc_GI21_3151_MONOMER
   KEGG R01956

24. 3-Hydroxy-L-kynurenine:2-oxoglutarate aminotransferase, EC 2.6.1.7
   2-oxoglutarate + 3-hydroxy-L-kynurenine zwitterion <-> 4-(2-amino-3-hydroxyphenyl)-2,4-dioxobutanoate + L-glutamate  (intracellular)
   Genes: MetaCyc_GI21_3151_MONOMER
   KEGG R04171

25. substrate,reduced-flaboprotein:oxygen oxidoreductase (RH-hydroxylating or -epoxidizing), EC 1.14.14.1
   H2O + an oxidized flavoprotein + 6-hydroxymelatonin <-> melatonin + a reduced flavoprotein + dioxygen  (intracellular)
   Genes: MetaCyc_GI21_3808_MONOMER
   KEGG R03629

26. Acetyl-CoA:acetyl-CoA C-acetyltransferase, EC 2.3.1.16, 2.3.1.9
   CoA + acetoacetyl-CoA(4-) <-> 2 acetyl-CoA(4-)  (intracellular)
   Genes: Halhy_0418 or Halhy_1361
   KEGG R00238

27. R04293
   H2O + quinolinate(2-) <-> cis,cis-2-amino-3-(3-oxoprop-1-enyl)but-2-enedioate  (intracellular)
   KEGG R04293

Genes: Halhy_1360, Halhy_5376, Halhy_0179, Halhy_3791, Halhy_5145, MetaCyc_GI21_469_MONOMER, MetaCyc_GI21_2444_MONOMER, MetaCyc_GI21_4161_MONOMER, Halhy_0418, Halhy_1361, Halhy_1845, Halhy_5666, Halhy_5095, Halhy_0154, Halhy_4666, Halhy_4276, Halhy_3696, MetaCyc_GI21_3728_MONOMER, Halhy_0884, MetaCyc_GI21_895_MONOMER, Halhy_3783, Halhy_4468, MetaCyc_GI21_4160_MONOMER, MetaCyc_GI21_3151_MONOMER, MetaCyc_GI21_4306_MONOMER, MetaCyc_GI21_45_MONOMER, MetaCyc_GI21_6202_MONOMER, MetaCyc_GI21_3808_MONOMER, MetaCyc_GI21_1248_MONOMER, MetaCyc_GI21_1350_MONOMER, MetaCyc_GI21_2545_MONOMER, MetaCyc_GI21_2686_MONOMER, MetaCyc_GI21_2695_MONOMER